One subsystem of NP_bin_53_pep (JianfengLiu1/Biohydrogen_GEMs_iMeta), a genome-scale metabolic model of an organism or community that the file does not name: 21 reactions and 6 genes.
The model file names no subsystems; reactions are grouped by the subsystem or pathway that their identifiers have in BiGG, VMH, KEGG or MetaCyc, so a group may be only a fragment of its pathway.

- Acetaldehyde [extracellular space] <=> Acetaldehyde [cytosol]. Acetaldehyde reversible transport, spontaneous (no gene).
- L-Alanine [extracellular space] + Sodium [extracellular space] => L-Alanine [cytosol] + Sodium [cytosol]. Alanine-Sodium symporter, encoded by NP_bin_53_GM000649.
- L-Asparagine [extracellular space] + Sodium [extracellular space] => L-Asparagine [cytosol] + Sodium [cytosol]. L-asparagine transport in via sodium symport, encoded by NP_bin_53_GM000649.
- Benzoate [extracellular space] <=> Benzoate [cytosol]. Benzoate transport (diffusion), spontaneous (no gene).
- CO2 [extracellular space] <=> CO2 [cytosol]. CO2 transporter via diffusion, spontaneous (no gene).
- D-Glucosamine 6-phosphate [extracellular space] <=> D-Glucosamine 6-phosphate [cytosol]. D glucosamine 6 phosphate reversible uniport, no gene assigned.
- D-Glucose [extracellular space] + H+ [extracellular space] => D-Glucose [cytosol] + H+ [cytosol]. D-glucose transport in via proton symport, encoded by NP_bin_53_GM001341.
- D-Glyceraldehyde [extracellular space] <=> D-Glyceraldehyde [cytosol]. Glyceraldehyde facilitated diffusion, no gene assigned.
- Glycolate [extracellular space] <=> Glycolate [cytosol]. Glycolate transport via diffusion, no gene assigned.
- Glycine [extracellular space] + Sodium [extracellular space] => Glycine [cytosol] + Sodium [cytosol]. Glycine transport via sodium symport, encoded by NP_bin_53_GM000649.
- Guanine [extracellular space] <=> Guanine [cytosol]. Guanine transport, encoded by NP_bin_53_GM001380.
- H2O [extracellular space] <=> H2O [cytosol]. H2O transport via diffusion, spontaneous (no gene).
- Nicotinate [extracellular space] <=> Nicotinate [cytosol]. Nicotinic acid transport, no gene assigned.
- H+ [extracellular space] + Sodium [cytosol] => H+ [cytosol] + Sodium [extracellular space]. Sodium proton antiporter  HNA is 11, encoded by NP_bin_53_GM001294.
- Nicotinamide [extracellular space] <=> Nicotinamide [cytosol]. Nicotinamide acid uptake, no gene assigned.
- NMN [extracellular space] => NMN [cytosol]. NMN permease, no gene assigned.
- H+ [extracellular space] + L-Proline [extracellular space] => H+ [cytosol] + L-Proline [cytosol]. L proline reversible transport via proton symport, encoded by NP_bin_53_GM001235.
- Sodium [extracellular space] + L-Proline [extracellular space] => Sodium [cytosol] + L-Proline [cytosol]. Na+/Proline-L symporter, encoded by NP_bin_53_GM001235.
- Ornithine [cytosol] + Putrescine [extracellular space] <=> Ornithine [extracellular space] + Putrescine [cytosol]. Putrescine/ornithine antiporter, encoded by NP_bin_53_GM000544.
- Thymine [extracellular space] <=> Thymine [cytosol]. Thymine reversible transport via facilated diffusion, encoded by NP_bin_53_GM001380.
- Uracil [extracellular space] <=> Uracil [cytosol]. Uracil transport via facilated diffusion, encoded by NP_bin_53_GM001380.

Genes: NP_bin_53_GM000649, NP_bin_53_GM001341, NP_bin_53_GM001380, NP_bin_53_GM001294, NP_bin_53_GM001235, NP_bin_53_GM000544

Subsystem: Transport, extracellular